A KEGG organism pathway
Organism: Streptomyces malaysiensis subsp. malaysiensis DSM 4137 (Prokaryotes > Bacteria > Actinomycetota > Streptomyces)
Derived from the reference map by orthology, which does not show that the pathway is active here.

Reactions
- L-Methionine => S-Adenosyl-L-methionine. Orthophosphate + Diphosphate + S-Adenosyl-L-methionine <=> ATP + L-Methionine + H2O (R00177, EC 2.5.1.6). Catalysed by S-adenosylmethionine synthetase: SMALA_6646, SMALA_6544.
- cis-beta-D-Glucosyl-2-hydroxycinnamate => cis-2-Hydroxycinnamate. cis-beta-D-Glucosyl-2-hydroxycinnamate + H2O <=> cis-2-Hydroxycinnamate + D-Glucose (R04998, EC 3.2.1.21). Catalysed by beta-glucosidase: SMALA_6720, SMALA_7205, SMALA_0299, SMALA_2389; beta-glucosidase: SMALA_2851, SMALA_7188.

Name of this pathway: Biosynthesis of various plant secondary metabolites - Streptomyces malaysiensis subsp. malaysiensis DSM 4137
KEGG pathway smal00999
Class: Metabolism > Biosynthesis of other secondary metabolites
